One subsystem of filtered-Reactions.tbl (DriesClose/Validation-PaRMMoSaHN), a genome-scale metabolic model of an organism or community that the file does not name: 4 reactions and 1 gene.

1. 5alpha-pregnane-3,20-dione:NADP+ 5-oxidoreductase, EC 1.3.1.22, 1.3.1.4, 1.3.1.30
   H+ + NADPH + Progesterone => NADP + 5alpha-Pregnane-3,20-dione  (cytosol)
   Genes: EABAIN_02840

2. 5alpha-cholestan-3-one:NADP+ delta4-oxidoreductase, EC 1.3.1.22, 1.3.1.4, 1.3.1.30
   H+ + NADPH + Cholestenone => NADP + 5alpha-Cholestan-3-one  (cytosol)
   Genes: EABAIN_02840

3. 4,5alpha-dihydrocortisone:NADP+ delta4-oxidoreductase, EC 1.3.1.22, 1.3.1.4, 1.3.1.30
   H+ + NADPH + Cortisone => NADP + 4,5alpha-Dihydrocortisone  (cytosol)
   Genes: EABAIN_02840

4. 5alpha-Dihydrodeoxycorticosterone:NADP+ 5-oxidoreductase, EC 1.3.1.22, 1.3.1.4, 1.3.1.30
   H+ + NADPH + DOC => NADP + Allopregnane-21-ol-3,20-dione  (cytosol)
   Genes: EABAIN_02840

Subsystem: digitoxigenin biosynthesis